One subsystem of SRR9220527.asm1 (Gibbons-Lab/2021_microbiome_course_data), a genome-scale metabolic model of an organism or community that the file does not name: 5 reactions and 17 genes.
The model file names no subsystems; reactions are grouped by the subsystem or pathway that their identifiers have in BiGG, VMH, KEGG or MetaCyc, so a group may be only a fragment of its pathway.

1. CELLBpts_2
   Cellobiose [extracellular space] + 2 H+ [cytosol] + Phosphoenolpyruvate [cytosol] -> Cellobiose 6 phosphate C12H21O14P [cytosol] + Pyruvate [cytosol]
   Genes: k141_20_250 or (k141_0_151 and k141_20_250) or (k141_19_67 and k141_25_41) or (k141_25_117 and k141_25_118) or (k141_25_21 and k141_25_40 and k141_25_42)

2. DACHpts
   Diacetylchitobiose [extracellular space] + Phosphoenolpyruvate [cytosol] -> Diacetylchitobiose-6-phosphate [cytosol] + Pyruvate [cytosol]
   Genes: k141_0_150 and k141_20_250

3. GLCADpts
   Alpha D-glucose [extracellular space] + Phosphoenolpyruvate [cytosol] -> Alpha-D-glucose 6 phosphate [cytosol] + Pyruvate [cytosol]
   Genes: k141_20_294 and k141_22_123

4. D-sorbitol transport via PEP:Pyr PTS
   Phosphoenolpyruvate [cytosol] + D-Sorbitol [extracellular space] -> Pyruvate [cytosol] + D-Sorbitol 6-phosphate [cytosol]
   Genes: k141_30_10 or k141_30_11 or (k141_33_145 and k141_33_146)

5. TGTpts
   Phosphoenolpyruvate [cytosol] + Tagatose [extracellular space] -> Pyruvate [cytosol] + D-Tagatose 6-phosphate [cytosol]
   Genes: k141_30_36

Subsystem: PEP-dependent transporter